Pathway: Degradation of aromatic compounds - Acidihalobacter prosperus
KEGG pathway aprs01220
Organism: Acidihalobacter prosperus (Prokaryotes > Bacteria > other Gammaproteobacteria > Acidihalobacter)
Genes are placed on KEGG's reference pathway by orthology. The organism may not use every step.
Class: Pathway map

Reactions
  2-Oxo-2,3-dihydrofuran-5-acetate => 3-Oxoadipate. 2-Oxo-2,3-dihydrofuran-5-acetate + H2O <=> 3-Oxoadipate (R02991, EC 3.1.1.24). Catalysed by 3-oxoadipate enol-lactonase: BI364_07790.
  2-Carboxy-2,5-dihydro-5-oxofuran-2-acetate => 2-Oxo-2,3-dihydrofuran-5-acetate. 2-Carboxy-2,5-dihydro-5-oxofuran-2-acetate <=> 2-Oxo-2,3-dihydrofuran-5-acetate + CO2 (R03470, EC 4.1.1.44). Catalysed by 4-carboxymuconolactone decarboxylase: BI364_03755.
  Phenol => 4-Hydroxybenzoate. 4-Hydroxybenzoate <=> Phenol + CO2 (R01238, EC 4.1.1.61). Catalysed by flavin prenyltransferase: BI364_03945.
  1-Hydroxymethylnaphthalene => 1-Naphthaldehyde. 1-Hydroxymethylnaphthalene + NAD+ <=> 1-Naphthaldehyde + NADH + H+ (R06917, EC 1.1.1.1). Catalysed by S-(hydroxymethyl)glutathione dehydrogenase / alcohol dehydrogenase: BI364_03065.
  (2-Naphthyl)methanol => 2-Naphthaldehyde. (2-Naphthyl)methanol + NAD+ <=> 2-Naphthaldehyde + NADH + H+ (R06927, EC 1.1.1.1). Catalysed by S-(hydroxymethyl)glutathione dehydrogenase / alcohol dehydrogenase: BI364_03065.
